One subsystem of Gut microbiome atlas model msp_1164, a genome-scale metabolic model of [Faecalibacterium] sp. CAG:1138 (metagenomic species pangenome msp_1164): 15 reactions.
The model file names no subsystems; reactions are grouped by the subsystem or pathway that their identifiers have in BiGG, VMH, KEGG or MetaCyc, so a group may be only a fragment of its pathway.

1. GTP:oxaloacetate carboxy-lyase (transphosphorylating), EC 4.1.1.32
   Oxaloacetate + GTP + H+ -> CO2 + GDP + Phosphoenolpyruvate  (cytosol)

2. 2-Phospho-D-glycerate hydro-lyase, EC 4.2.1.11
   2-Phospho-D-glycerate <-> H2O + Phosphoenolpyruvate  (cytosol)

3. (S)-Lactate:NAD+ oxidoreductase, EC 1.1.1.27
   NADH + Pyruvate + H+ -> NAD + L-Lactate  (cytosol)

4. ITP:oxaloacetate carboxy-lyase (transphosphorylating), EC 4.1.1.32
   Oxaloacetate + H+ + ITP -> CO2 + Phosphoenolpyruvate + IDP  (cytosol)

5. Ethanol:NAD+ oxidoreductase, EC 1.1.1.1, 1.1.1.71
   NAD + Ethanol <-> NADH + H+ + Acetaldehyde  (cytosol)

6. alpha-D-Glucose 1-phosphate 1,6-phosphomutase, EC 5.4.2.2, 5.4.2.5
   Glucose-1-phosphate <-> D-glucose-6-phosphate  (cytosol)

7. alpha-D-Glucose 6-phosphate ketol-isomerase, EC 5.1.3.15, 5.3.1.9
   D-glucose-6-phosphate <-> beta-D-Glucose 6-phosphate  (cytosol)

8. beta-D-Glucose 6-phosphate ketol-isomerase, EC 5.3.1.9
   beta-D-Glucose 6-phosphate <-> D-fructose-6-phosphate  (cytosol)

9. D-Glyceraldehyde-3-phosphate ketol-isomerase, EC 5.3.1.1
   Glyceraldehyde3-phosphate <-> Glycerone-phosphate  (cytosol)

10. D-Glyceraldehyde-3-phosphate:NAD+ oxidoreductase(phosphorylating), EC 1.2.1.12, 1.2.1.13, 1.2.1.59
   NAD + Phosphate + Glyceraldehyde3-phosphate <-> NADH + 1,3-Bisphospho-D-glycerate  (cytosol)

11. ATP:3-phospho-D-glycerate 1-phosphotransferase, EC 2.7.2.3
   ADP + 1,3-Bisphospho-D-glycerate -> ATP + H+ + 3-Phosphoglycerate  (cytosol)

12. 2-Phospho-D-glycerate 2,3-phosphomutase, EC 5.4.2.1, 5.4.2.4
   2-Phospho-D-glycerate <-> 3-Phosphoglycerate  (cytosol)

13. alpha-D-Glucose 1-epimerase, EC 5.1.3.3
   D-Glucose <-> beta-D-Glucose  (cytosol)

14. ATP:D-glucose 6-phosphotransferase, EC 2.7.1.1, 2.7.1.2
   ATP + beta-D-Glucose -> ADP + beta-D-Glucose 6-phosphate  (cytosol)

15. pyruvate:ferredoxin 2-oxidoreductase (CoA-acetylating), EC 1.2.7.1
   CoA + Pyruvate + 2 Oxidizedferredoxin -> CO2 + Acetyl-CoA + 2 H+ + 2 Reducedferredoxin  (cytosol)

Subsystem: Glycolysis / Gluconeogenesis